Pathway: Bacterial secretion system - Listeria monocytogenes SLCC2755 (serotype 1/2b)
KEGG pathway lmw03070
Organism: Listeria monocytogenes SLCC2755 (serotype 1/2b) (Prokaryotes > Bacteria > Bacilli > Listeria)
The steps and any description are KEGG's general ones. This genome's genes are matched to them by orthology.
Class: Environmental Information Processing > Membrane transport

## Genes
- secDF (LMOSLCC2755_1534): protein-export membrane protein SecDF [K12257]
- secE (LMOSLCC2755_0242): preprotein translocase, SecE subunit [K03073]
- secG (LMOSLCC2755_2455): preprotein translocase, SecG subunit [K03075]
- secY (LMOSLCC2755_2625): preprotein translocase, SecY subunit [K03076]
- yajC (LMOSLCC2755_1536): preprotein translocase subunit [K03210]
- oxaA2 (LMOSLCC2755_1382): inner membrane protein oxaA2 precursor [K03217]
- oxaA1 (LMOSLCC2755_2874): membrane protein OxaA 1 precursor [K03217]
- secA2 (LMOSLCC2755_0589): preprotein translocase, SecA subunit [K03070; EC 7.4.2.8]
- secA (LMOSLCC2755_2516): preprotein translocase, SecA subunit [K03070; EC 7.4.2.8]
- ftsY (LMOSLCC2755_1863): cell division ABC transporter, substrate-binding protein [K03110]
- ffh (LMOSLCC2755_1861): signal recognition particle protein [K03106; EC 3.6.5.4]
